Organism: Caenorhabditis elegans
Category: Metabolic

Description
A triglyceride (TG, triacylglycerol, TAG, or triacylglyceride) is an ester derived from glycerol and three fatty acids. Triglycerides are the main constituents of body fat in humans and other animals, as well as vegetable fat (Wikipedia). De novo biosynthesis of triglycerides is also known as the phosphatidic acid pathway. All membrane-localized enzymes are coloured dark green in the image. First, dihydroxyacetone phosphate (or glycerone phosphate) from glycolysis is used by the cytoplasmic enzyme glycerol-3-phosphate dehydrogenase [NAD(+)] to synthesize sn-glycerol 3-phosphate. Second, the mitochondrial outer membrane enzyme glycerol-3-phosphate acyltransferase esterifies an acyl-group to the sn-1 position of sn-glycerol 3-phosphate to form 1-acyl-sn-glycerol 3-phosphate (lysophosphatidic acid or LPA). The next three steps are localized to the endoplasmic reticulum membrane. The enzyme 1-acyl-sn-glycerol-3-phosphate acyltransferase converts LPA into phosphatidic acid (1,2-diacyl-sn-glycerol 3-phosphate) by esterifying an acyl-group to the sn-2 position of the glycerol backbone. Next, phosphatidate phosphatase catalyzes the conversion of phosphatidic acid into diacylglycerol. Last, the enzyme diacylglycerol O-acyltransferase synthesizes triacylglycerol from diacylglycerol and a fatty acyl-CoA.

Reactions
1. NADH + Dihydroxyacetone phosphate + Hydrogen Ion => NAD + Glycerol 3-phosphate; catalysed by Glycerol-3-phosphate dehydrogenase [NAD(+)], cytoplasmic (gpdh-2)
2. Tetradecanoyl-CoA + Glycerol 3-phosphate => Coenzyme A + LPA(14:0/0:0); catalysed by Probable glycerol-3-phosphate acyltransferase, mitochondrial (acl-6)
3. Transport: LPA(14:0/0:0) [Mitochondrial Outer Membrane] => LPA(14:0/0:0) [Endoplasmic Reticulum Membrane]
4. Oleoyl-CoA + LPA(14:0/0:0) => Coenzyme A + PA(14:0/18:1(9Z)); catalysed by Putative 1-acyl-sn-glycerol-3-phosphate acyltransferase acl-1 (acl-1)
5. Water + PA(14:0/18:1(9Z)) => DG(14:0/18:1(9Z)/0:0) + Phosphate; catalysed by LiPIN (Mammalian lipodystrophy associated) homolog (lpin-1)
6. Eicosanoyl-CoA + DG(14:0/18:1(9Z)/0:0) => Coenzyme A + TG(14:0/18:1(9Z)/20:0); catalysed by O-acyltransferase (mboa-2)

Linked pathways
Glycolysis via Dihydroxyacetone phosphate

Proteins
Probable glycerol-3-phosphate dehydrogenase 2 (gpdh-2, P34517); O-acyltransferase (mboa-2, Q9NCE1); LiPIN (Mammalian lipodystrophy associated) homolog (lpin-1, Q9XXT5); Putative 1-acyl-sn-glycerol-3-phosphate acyltransferase acl-1 (acl-1, Q93841); Probable glycerol-3-phosphate acyltransferase, mitochondrial (acl-6, Q22949)

Metabolites
Coenzyme A; DG(14:0/18:1(9Z)/0:0); Dihydroxyacetone phosphate; Eicosanoyl-CoA; Glycerol 3-phosphate; Hydrogen Ion; LPA(14:0/0:0); NAD; NADH; Oleoyl-CoA; PA(14:0/18:1(9Z)); Phosphate; TG(14:0/18:1(9Z)/20:0); Tetradecanoyl-CoA; Water

Pathway: De Novo Triacylglycerol Biosynthesis TG(14:0/18:1(9Z)/20:0) (SMP0085527, PW086546)